Fructose and mannose metabolism in an organism or community that the file does not name
Subsystem of GEM_ADVE_OB3b_sMMO (junwony/OB3b_GEM), a genome-scale metabolic model of an organism or community that the file does not name. It holds 5 reactions and 5 genes.
The model file names no subsystems; reactions are grouped by the subsystem or pathway that their identifiers have in BiGG, VMH, KEGG or MetaCyc, so a group may be only a fragment of its pathway.

reaction | equation | compartment | EC | gene rule | PMID
GDP-L-fucose:NADP+ 4-oxidoreductase (3,5-epimerizing) | NADP + GDP-L-fucose <=> NADPH + H+ + GDP-4-dehydro-D-rhamnose | cytosol | 1.1.1.271 | ADVE02_v2_12153 | -
D-Glucitol:NAD+ 2-oxidoreductase | NAD + Sorbitol <=> NADH + H+ + D-Fructose | cytosol | 1.1.1.15, 1.1.1.14 | ADVE02_v2_10495 | -
D-Mannose 6-phosphate 1,6-phosphomutase | D-mannose-6-phosphate <=> D-Mannose1-phosphate | cytosol | 5.4.2.8 | ADVE02_v2_11638 | -
GDP:D-mannose-1-phosphate guanylyltransferase | GDP + D-Mannose1-phosphate <=> Phosphate + GDP-mannose | cytosol | 2.7.7.22 | ADVE02_v2_10690 | -
GDP-mannose 4,6-hydro-lyase (GDP-4-dehydro-6-deoxy-D-mannose-forming) | GDP-mannose => H2O + GDP-4-dehydro-D-rhamnose | cytosol | 4.2.1.47 | ADVE02_v2_11610 | -